# Cardiolipin Biosynthesis CL(16:0/18:2(9Z,12Z)/18:2(9Z,12Z)/22:5(7Z,10Z,13Z,16Z,19Z)) (SMP0092758, PW093779)

Organism: Rattus norvegicus
Category: Metabolic

## Description
Cardiolipin (CL) is an important component of the inner mitochondrial membrane where it constitutes about 20% of the total lipid composition. It is essential for the optimal function of numerous enzymes that are involved in mitochondrial energy metabolism (Wikipedia). Cardiolipin biosynthesis occurs mainly in the mitochondria, but there also exists an alternative synthesis route for CDP-diacylglycerol that takes place in the endoplasmic reticulum. This second route may supplement this pathway. All membrane-localized enzymes are coloured dark green in the image. First, dihydroxyacetone phosphate (or glycerone phosphate) from glycolysis is used by the cytosolic enzyme glycerol-3-phosphate dehydrogenase [NAD(+)] to synthesize sn-glycerol 3-phosphate. Second, the mitochondrial outer membrane enzyme glycerol-3-phosphate acyltransferase esterifies an acyl-group to the sn-1 position of sn-glycerol 3-phosphate to form 1-acyl-sn-glycerol 3-phosphate (lysophosphatidic acid or LPA). Third, the enzyme 1-acyl-sn-glycerol-3-phosphate acyltransferase converts LPA into phosphatidic acid (PA or 1,2-diacyl-sn-glycerol 3-phosphate) by esterifying an acyl-group to the sn-2 position of the glycerol backbone. PA is then transferred to the inner mitochondrial membrane to continue cardiolipin synthesis. Fourth, magnesium-dependent phosphatidate cytidylyltransferase catalyzes the conversion of PA into CDP-diacylglycerol. Fifth, CDP-diacylglycerol--glycerol-3-phosphate 3-phosphatidyltransferase synthesizes phosphatidylglycerophosphate (PGP). Sixth, phosphatidylglycerophosphatase and protein-tyrosine phosphatase dephosphorylates PGP to form phosphatidylglycerol (PG). Last, cardiolipin synthase catalyzes the synthesis of cardiolipin by transferring a phosphatidyl group from a second CDP-diacylglycerol to PG. It requires a divalent metal cation cofactor.

## Reactions
1. NADH + Dihydroxyacetone phosphate + Hydrogen Ion => NAD + Glycerol 3-phosphate; catalysed by Glycerol-3-phosphate dehydrogenase [NAD(+)], cytoplasmic (Gpd1l)
2. Palmityl-CoA + Glycerol 3-phosphate => Coenzyme A + LPA(16:0/0:0); catalysed by Glycerol-3-phosphate acyltransferase 2, mitochondrial (Gpat2)
3. Linoleoyl-CoA + LPA(16:0/0:0) => Coenzyme A + PA(16:0/18:2(9Z,12Z)); catalysed by 1-acylglycerol-3-phosphate O-acyltransferase 1
4. Transport: PA(16:0/18:2(9Z,12Z)) [Mitochondrial Outer Membrane] => PA(16:0/18:2(9Z,12Z)) [Mitochondrial Inner Membrane]
5. Cytidine triphosphate + PA(16:0/18:2(9Z,12Z)) => CDP-DG(16:0/18:2(9Z,12Z)) + Pyrophosphate; catalysed by Phosphatidate cytidylyltransferase (Cds2); EC 2.7.7.41
6. CDP-DG(16:0/18:2(9Z,12Z)) + Glycerol 3-phosphate => Cytidine monophosphate + PGP(16:0/18:2(9Z,12Z)); catalysed by CDP-diacylglycerol--glycerol-3-phosphate 3-phosphatidyltransferase (Pgs1); EC 2.7.8.5
7. Water + PGP(16:0/18:2(9Z,12Z)) => PG(16:0/18:2(9Z,12Z)) + Phosphate; catalysed by Phosphatidylglycerophosphatase and protein-tyrosine phosphatase 1 (Ptpmt1)
8. PG(16:0/18:2(9Z,12Z)) + CDP-DG(18:2(9Z,12Z)/22:5(7Z,10Z,13Z,16Z,19Z)) => Cytidine monophosphate + CL(16:0/18:2(9Z,12Z)/18:2(9Z,12Z)/22:5(7Z,10Z,13Z,16Z,19Z)); catalysed by Cardiolipin synthase (CMP-forming) (Crls1)

## Linked pathways
Glycolysis via Dihydroxyacetone phosphate

## Proteins
Phosphatidate cytidylyltransferase (Cds2, G3V8W2); Phosphatidylglycerophosphatase and protein-tyrosine phosphatase 1 (Ptpmt1, G3V7B6); CDP-diacylglycerol--glycerol-3-phosphate 3-phosphatidyltransferase (Pgs1, D4A5W8); Cardiolipin synthase (CMP-forming) (Crls1, Q5U2V5); Glycerol-3-phosphate dehydrogenase [NAD(+)] (Gpd1l, D3ZAP9); Glycerol-3-phosphate acyltransferase 2, mitochondrial (Gpat2, D3ZI76); 1-acylglycerol-3-phosphate O-acyltransferase 1

## Metabolites
CDP-DG(16:0/18:2(9Z,12Z)); CDP-DG(18:2(9Z,12Z)/22:5(7Z,10Z,13Z,16Z,19Z)); CL(16:0/18:2(9Z,12Z)/18:2(9Z,12Z)/22:5(7Z,10Z,13Z,16Z,19Z)); Coenzyme A; Cytidine monophosphate; Cytidine triphosphate; Dihydroxyacetone phosphate; Glycerol 3-phosphate; Hydrogen Ion; LPA(16:0/0:0); Linoleoyl-CoA; NAD; NADH; PA(16:0/18:2(9Z,12Z)); PG(16:0/18:2(9Z,12Z)); PGP(16:0/18:2(9Z,12Z)); Palmityl-CoA; Phosphate; Pyrophosphate; Water